Glycine, serine, alanine, and threonine metabolism in Butyricicoccus pullicaecorum 1 2
Subsystem of EMBL GEMs Butyricicoccus pullicaecorum 1 2, a genome-scale metabolic model of Butyricicoccus pullicaecorum 1 2. It holds 3 reactions and 3 genes.
The model file names no subsystems; reactions are grouped by the subsystem or pathway that their identifiers have in BiGG, VMH, KEGG or MetaCyc, so a group may be only a fragment of its pathway.

1. HSDx, EC 1.1.1.3
   L-Homoserine + Nicotinamide adenine dinucleotide ⇌ L-Aspartate 4-semialdehyde + H+ + Nicotinamide adenine dinucleotide - reduced  (cytosol)
   Genes: B5F17_RS00500 [WP_016148322_1]

2. L-allo-Threonine Aldolase (THRA2i), EC 4.1.2.5
   L-Allo-threonine → Acetaldehyde + Glycine  (cytosol)
   Genes: WP_016148120.1

3. Threonine aldolase (THRAi), EC 4.1.2.5
   L-Threonine → Acetaldehyde + Glycine  (cytosol)
   Genes: WP_016147084.1 or WP_016148120.1